Generated by homology with MetaCyc database (JunGeng/Microbiota-D3): stellatic acid biosynthesis
Organism: an organism or community that the file does not name
3 reactions and 1 gene.

1. geranyl pyrophosphate synthase;dimethylallyltransferase;geranylpyrophosphate synthase;geranyl diphosphate synthase;dimethylallyltranstransferase (GPPSYN-RXN), EC 2.5.1.1
   dimethylallyl diphosphate + isopentenyl diphosphate → geranyl diphosphate + diphosphate  (system)
   Genes: WP_003499935.1

2. farnesyl diphosphate synthase;omega,E,E-farnesyl diphosphate synthase;farnesyl pyrophosphate synthase (FPPSYN-RXN), EC 2.5.1.10
   isopentenyl diphosphate + geranyl diphosphate → (2E,6E)-farnesyl diphosphate + diphosphate  (system)
   Genes: WP_003499935.1

3. geranylgeranyl pyrophosphate synthase;geranylgeranyl diohosphate synthase;geranylgeranyl diphosphate synthase;omega,E,E,E-geranyl-geranyl diphosphate synthase;farnesyltranstransferase;fusicoccadiene synthase (FARNESYLTRANSTRANSFERASE-RXN), EC 2.5.1.29
   isopentenyl diphosphate + (2E,6E)-farnesyl diphosphate → geranylgeranyl diphosphate + diphosphate  (system)
   Genes: WP_003499935.1